One subsystem of Generated by homology with MetaCyc database (JunGeng/Microbiota-D3), a genome-scale metabolic model of Ruminococcaceae bacterium D16: 3 reactions and 4 genes.

reaction | equation | compartment | EC | gene rule | PMID
2,3-bisphosphoglycerate-independent phosphoglycerate mutase;2,3-bisphosphoglycerate-dependent phosphoglycerate mutase;cofactor-independent phosphoglycerate mutase | 2-phospho-D-glycerate <=> 3-phospho-D-glycerate | system | 5.4.2.12 | WP_008981531.1 | -
enolase;phosphoglycerate enolase;phosphopyruvate hydratase | 2-phospho-D-glycerate <=> phosphoenolpyruvate + H2O | system | 4.2.1.11 | WP_008981530.1 | -
pyruvate kinase | ADP + phosphoenolpyruvate + H+ => ATP + pyruvate | system | 2.7.1.40 | WP_008981394.1 or WP_008982823.1 | -

Subsystem: photosynthetic 3-hydroxybutanoate biosynthesis (engineered)